KBase model GCF_000022145.1: D-Glutamine and D-glutamate metabolism
Organism: Anaeromyxobacter dehalogenans 2CP-1
3 reactions and 3 genes.
The model file names no subsystems; reactions are grouped by the subsystem or pathway that their identifiers have in BiGG, VMH, KEGG or MetaCyc, so a group may be only a fragment of its pathway.

1. UDP-N-acetylmuramate:L-alanine ligase (ADP-forming), EC 6.3.2.8
   ATP + L-Alanine + UDP-MurNAc -> ADP + Phosphate + H+ + UDP-N-acetylmuramoyl-L-alanine  (cytosol)
   Genes: A2CP1_RS19715
   KEGG R03193

2. UDP-N-acetylmuramoyl-L-alanine:D-glutamate ligase(ADP-forming), EC 6.3.2.9
   ATP + D-Glutamate + UDP-N-acetylmuramoyl-L-alanine -> ADP + Phosphate + H+ + UDP-N-acetylmuramoyl-L-alanyl-D-glutamate  (cytosol)
   Genes: A2CP1_RS19700
   KEGG R02783

3. glutamate racemase, EC 5.1.1.3
   L-Glutamate <-> D-Glutamate  (cytosol)
   Genes: A2CP1_RS03480
   KEGG R00260